One subsystem of Path2Models BMID000000141893, a genome-scale metabolic model of Arthrobacter phenanthrenivorans (strain DSM 18606 / JCM 16027 / LMG 23796 / Sphe3): 33 reactions and 54 genes.
The model assigns no subsystems; reactions are grouped by the KEGG pathway of their KEGG reaction, so a group may be only a fragment of its pathway. Arrows are two-way because the pipeline did not curate directions.

1. alpha-D-Glucose 6-phosphate ketol-isomerase, EC 5.3.1.9
   beta-D-fructofuranose 6-phosphate(2-) ⇌ alpha-D-glucose 6-phosphate(2-)  (intracellular)
   Genes: Asphe3_18140 or MetaCyc_GJHZ_1809_MONOMER
   KEGG R02740

2. alpha-D-Glucose 1-phosphate 1,6-phosphomutase, EC 5.4.2.10, 5.4.2.2, 5.4.2.5, 5.4.2.6, 5.4.2.8
   alpha-D-glucose 6-phosphate(2-) ⇌ alpha-D-glucose 1-phosphate(2-)  (intracellular)
   Genes: Asphe3_02630 or MetaCyc_GJHZ_263_MONOMER
   KEGG R00959

3. UTP:alpha-D-glucose-1-phosphate uridylyltransferase, EC 2.7.7.9
   H(+) + diphosphate(3-) + UDP-D-glucose(2-) ⇌ H(+) + UTP (3-) + alpha-D-glucose 1-phosphate(2-)  (intracellular)
   Genes: Asphe3_27090 or Asphe3_30720 or MetaCyc_GJHZ_2701_MONOMER or MetaCyc_GJHZ_3064_MONOMER
   KEGG R00289

4. ATP:alpha-D-glucose-1-phosphate adenylyltransferase, EC 2.7.7.27
   H(+) + ATP + alpha-D-glucose 1-phosphate(2-) ⇌ diphosphate(3-) + ADP-D-glucose  (intracellular)
   Genes: Asphe3_18620 or MetaCyc_GJHZ_1857_MONOMER
   KEGG R00948

5. ADP-glucose:1,4-alpha-D-glucan 4-alpha-D-glucosyltransferase, EC 2.4.1.21
   linear maltodextrin + ADP ⇌ ADP-D-glucose + linear maltodextrin  (intracellular)
   Genes: Asphe3_18630
   KEGG R02421, R06049

6. 1,4-alpha-D-Glucan:1,4-alpha-D-glucan 6-alpha-D-(1,4-alpha-D-glucano)-transferase, EC 2.4.1.18
   linear maltodextrin ⇌ starch  (intracellular)
   Genes: Asphe3_07770
   KEGG R02110, R06186

7. 1,4-alpha-D-Glucan glucanohydrolase, EC 3.2.1.1
   starch ⇌ starch + H2O  (intracellular)
   Genes: Asphe3_07760
   KEGG R02108, R06209

8. 1,4-alpha-D-Glucan:orthophosphate alpha-D-glucosyltransferase, EC 2.4.1.1
   linear maltodextrin + alpha-D-glucose 1-phosphate(2-) ⇌ starch + phosphate  (intracellular)
   Genes: Asphe3_07740
   KEGG R02111, R06185

9. R09995
   alpha,alpha-trehalose ⇌ starch  (intracellular)
   Genes: Asphe3_07700 or Asphe3_27480 or Asphe3_27490 or Asphe3_27500
   KEGG R09995

10. 1,4-alpha-D-Glucan:1,4-alpha-D-glucan 4-alpha-D-glycosyltransferase, EC 2.4.1.25
   maltose ⇌ D-glucopyranose + linear maltodextrin  (intracellular)
   Genes: Asphe3_03920 or Asphe3_03020 or Asphe3_05140 or Asphe3_28760 or Asphe3_34860
   KEGG R05196, R06069

11. Sucrose:1,4-alpha-D-glucan 4-alpha-D-glucosyltransferase, EC 2.4.1.4
   sucrose + linear maltodextrin ⇌ beta-D-fructofuranose + linear maltodextrin  (intracellular)
   Genes: Asphe3_36570
   KEGG R01823, R06052

12. alpha-maltose 1-phosphate:(1->4)-alpha-D-glucan 4-alpha-D-maltosyltransferase, EC 2.4.99.16
   linear maltodextrin + phosphate ⇌ alpha-maltose 1-phosphate + linear maltodextrin  (intracellular)
   Genes: Asphe3_07750
   KEGG R09994

13. ATP:D-fructose 6-phosphotransferase, EC 2.7.1.1, 2.7.1.4
   H(+) + ADP + beta-D-fructofuranose 6-phosphate(2-) ⇌ beta-D-fructofuranose + ATP  (intracellular)
   Genes: Asphe3_01600 or Asphe3_30440
   KEGG R00760, R00867

14. Sucrose 6-phosphate fructohydrolase, EC 3.2.1.26, 3.2.1.-
   H2O + Sucrose 6-phosphate ⇌ beta-D-fructofuranose + alpha-D-glucose 6-phosphate(2-)  (intracellular)
   Genes: Asphe3_06960
   KEGG R03921

15. ATP:alpha-D-glucose 6-phosphotransferase, EC 2.7.1.1, 2.7.1.2
   H(+) + alpha-D-glucose 6-phosphate(2-) + ADP ⇌ ATP + alpha-D-glucose  (intracellular)
   Genes: Asphe3_15300 or Asphe3_15680
   KEGG R01786

16. sucrose alpha-glucohydrolase, EC 3.2.1.20, 3.2.1.21, 3.2.1.22, 3.2.1.26, 3.2.1.48
   sucrose + H2O ⇌ beta-D-fructofuranose + alpha-D-glucose  (intracellular)
   Genes: Asphe3_03020 or Asphe3_05140 or Asphe3_28760 or Asphe3_34860 or Asphe3_06960 or MetaCyc_GJHZ_508_MONOMER or MetaCyc_GJHZ_627_MONOMER or MetaCyc_GJHZ_696_MONOMER or MetaCyc_GJHZ_697_MONOMER or MetaCyc_GJHZ_2120_MONOMER or MetaCyc_GJHZ_3037_MONOMER
   KEGG R00802, R06088

17. D-Glucoside glucohydrolase, EC 3.2.1.21
   H2O + D-glucoside ⇌ a primary alcohol + alpha-D-glucose  (intracellular)
   Genes: Asphe3_01470 or Asphe3_30200 or Asphe3_36900
   KEGG R03527

18. maltose glucohydrolase, EC 3.2.1.20
   maltose + H2O ⇌ 2 alpha-D-glucose  (intracellular)
   Genes: Asphe3_03020 or Asphe3_05140 or Asphe3_28760 or Asphe3_34860 or Asphe3_03920
   KEGG R00028, R06084

19. alpha-D-Glucose 6-phosphate phosphohydrolase, EC 3.1.3.9
   H2O + alpha-D-glucose 6-phosphate(2-) ⇌ phosphate + alpha-D-glucose  (intracellular)
   Genes: Asphe3_15300 or Asphe3_15680
   KEGG R01788

20. UDPglucose:D-glucose-6-phosphate 1-alpha-D-glucosyltransferase, EC 2.4.1.15
   H(+) + UDP + alpha,alpha-trehalose 6-phosphate(2-) ⇌ alpha-D-glucose 6-phosphate(2-) + UDP-D-glucose(2-)  (intracellular)
   Genes: Asphe3_07860 or MetaCyc_GJHZ_786_MONOMER
   KEGG R02737, R06226

21. UDP-glucose:NAD+ 6-oxidoreductase, EC 1.1.1.22
   H2O + UDP-D-glucose(2-) + 2 NAD(+) ⇌ 3 H(+) + 2 NADH(2-) + UDP-alpha-D-glucuronate(3-)  (intracellular)
   Genes: Asphe3_11210 or MetaCyc_GJHZ_1118_MONOMER
   KEGG R00286

22. Sucrose:2,1-beta-D-fructan 1-beta-D-fructosyltransferase, EC 2.4.1.10
   sucrose + Levan ⇌ D-glucopyranose + Levan  (intracellular)
   Genes: Asphe3_05080
   KEGG R05140, R06079

23. 2,6-beta-D-Fructan fructanohydrolase, EC 3.2.1.65
   H2O + Levan ⇌ Levan  (intracellular)
   Genes: Asphe3_06270 or Asphe3_06970 or Asphe3_21260 or Asphe3_30450
   KEGG R05624, R06206

24. ADP-glucose: D-glucose 1-alpha-D-glucosyltransferase, EC 2.4.1.245
   H(+) + alpha,alpha-trehalose + ADP ⇌ D-glucopyranose + ADP-D-glucose  (intracellular)
   Genes: MetaCyc_GJHZ_3646_MONOMER or MetaCyc_GJHZ_3882_MONOMER
   KEGG R08946

25. CTP:alpha-D-glucose-1-phosphate cytidylyltransferase, EC 2.7.7.33
   H(+) + diphosphate(3-) + CDP-D-glucose(2-) ⇌ H(+) + CTP(3-) + alpha-D-glucose 1-phosphate(2-)  (intracellular)
   KEGG R00956

26. Pectin pectylhydrolase, EC 3.1.1.11
   H2O + a pectin ⇌ methanol + Pectate  (intracellular)
   Genes: Asphe3_38530
   KEGG R02362, R06250

27. cellobiose glucohydrolase, EC 3.2.1.21
   H2O + cellobiose ⇌ 2 beta-D-glucose  (intracellular)
   Genes: Asphe3_01470 or Asphe3_30200 or Asphe3_36900
   KEGG R00026

28. 1,4-beta-D-Glucan glucohydrolase, EC 3.2.1.21
   H2O + Cellulose ⇌ beta-D-glucose + Cellulose  (intracellular)
   Genes: Asphe3_01470 or Asphe3_30200 or Asphe3_36900
   KEGG R02887, R06077

29. Trehalose-6-phosphate phosphohydrolase, EC 3.1.3.12
   H2O + alpha,alpha-trehalose 6-phosphate(2-) ⇌ alpha,alpha-trehalose + phosphate  (intracellular)
   Genes: Asphe3_07850 or MetaCyc_GJHZ_785_MONOMER
   KEGG R02778, R06228

30. R02780, EC 2.7.1.69
   2 H(+) + alpha,alpha-trehalose 6-phosphate(2-) + Protein histidine ⇌ alpha,alpha-trehalose + Protein N(pi)-phospho-L-histidine  (intracellular)
   Genes: Asphe3_35560
   KEGG R02780, R06229

31. Protein-N(pai)-phosphohistidine:sugar N(pai)-phosphotransferase, EC 2.7.1.69
   2 H(+) + maltose 6'-phosphate(2-) + Protein histidine ⇌ maltose + Protein N(pi)-phospho-L-histidine  (intracellular)
   Genes: Asphe3_35560
   KEGG R04111, R06236

32. Maltose alpha-D-glucosylmutase, EC 5.4.99.16, 5.4.99.6
   alpha,alpha-trehalose ⇌ maltose  (intracellular)
   Genes: Asphe3_07760
   KEGG R01557, R06218

33. beta-D-Glucose 1-phosphate 1,6-phosphomutase, EC 5.4.2.6
   beta-D-glucose 1-phosphate(2-) ⇌ beta-D-glucose 6-phosphate(2-)  (intracellular)
   KEGG R02728

Subsystem: Starch and sucrose metabolism